One subsystem of SRR9220474.asm1 (Gibbons-Lab/2021_microbiome_course_data), a genome-scale metabolic model of an organism or community that the file does not name: 7 reactions and 13 genes.
The model file names no subsystems; reactions are grouped by the subsystem or pathway that their identifiers have in BiGG, VMH, KEGG or MetaCyc, so a group may be only a fragment of its pathway.

1. UDP N acetylglucosamine diphosphorylase, EC 2.7.7.23
   N-Acetyl-D-glucosamine 1-phosphate + H+ + UTP <-> Diphosphate + UDP-N-acetyl-D-galactosamine  (cytosol)
   Genes: k141_27_212

2. Glutamine synthetase, EC 6.3.1.2
   ATP + L-Glutamate + Ammonium -> ADP + L-Glutamine + H+ + Phosphate  (cytosol)
   Genes: k141_25_155 or k141_27_39

3. Glutaminase, EC 1.4.1.13, 1.4.7.1, 3.5.1.2, 3.5.1.38, 4.3.3.6, 6.3.4.2, 6.3.5.2, 6.3.5.4, 6.3.5.5
   L-Glutamine + H2O -> L-Glutamate + Ammonium  (cytosol)
   Genes: k141_26_248 or k141_26_249 or k141_26_7 or k141_26_79 or (k141_29_70 and k141_29_71)

4. Glutamate dehydrogenase  NAD, EC 1.4.1.2, 1.4.1.3, 1.4.1.4
   L-Glutamate + H2O + NAD+ <-> 2-Oxoglutarate + H+ + NADH + Ammonium  (cytosol)
   Genes: k141_7_15

5. Glutamate dehydrogenase (NADP), EC 1.4.1.13, 1.4.1.3, 1.4.1.4
   L-Glutamate + H2O + NADP+ <-> 2-Oxoglutarate + H+ + NADPH + Ammonium  (cytosol)
   Genes: k141_7_15 or (k141_26_8 and k141_7_53)

6. Glutamate synthase  NADH2, EC 1.4.1.14
   2-Oxoglutarate + L-Glutamine + H+ + NADH -> 2 L-Glutamate + NAD+  (cytosol)
   Genes: k141_14_13 or k141_26_7 or k141_26_8 or (k141_26_7 and k141_26_8)

7. Glutamate synthase (NADPH), EC 1.4.1.13
   2-Oxoglutarate + L-Glutamine + H+ + NADPH -> 2 L-Glutamate + NADP+  (cytosol)
   Genes: k141_14_13 or k141_26_7 or k141_26_8 or (k141_26_7 and k141_26_8) or (k141_26_8 and k141_7_53)

Subsystem: Glutamate metabolism